A KEGG organism pathway
Organism: Streptococcus iniae YSFST01-82 (Prokaryotes > Bacteria > Bacilli > Streptococcus)
Genes are placed on KEGG's reference pathway by orthology. The organism may not use every step.

Genes:
SI82_08890: DNA polymerase III subunit epsilon [K02342; EC 2.7.7.7]
dnaE (SI82_04445): DNA polymerase III DnaE [K02337; EC 2.7.7.7]
polC (SI82_01765): DNA polymerase III PolC [K03763; EC 2.7.7.7]
SI82_03395: DNA polymerase III subunits gamma and tau [K02343; EC 2.7.7.7]
SI82_07275: DNA polymerase III subunit delta' [K02341; EC 2.7.7.7]
SI82_03210: DNA polymerase III subunit delta [K02340; EC 2.7.7.7]
SI82_00010: DNA polymerase III subunit beta [K02338; EC 2.7.7.7]
SI82_09990: DNA helicase [K02314; EC 5.6.2.3]
SI82_00925: single-stranded DNA-binding protein [K03111]
SI82_08645: single-stranded DNA-binding protein [K03111]
SI82_04840: ribonuclease HII [K03470; EC 3.1.26.4]
SI82_08690: ribonuclease HIII [K03471; EC 3.1.26.4]
SI82_09465: DNA polymerase I [K02335; EC 2.7.7.7]
ligA (SI82_06045): NAD-dependent DNA ligase LigA [K01972; EC 6.5.1.2]

Name of this pathway: DNA replication - Streptococcus iniae YSFST01-82
KEGG pathway siz03030
Class: Genetic Information Processing > Replication and repair

A complex network of interacting proteins and enzymes is required for DNA replication. Generally, DNA replication follows a multistep enzymatic pathway. At the DNA replication fork, a DNA helicase (DnaB or MCM complex) precedes the DNA synthetic machinery and unwinds the duplex parental DNA in cooperation with the SSB or RPA. On the leading strand, replication occurs continuously in a 5 to 3 direction, whereas on the lagging strand, DNA replication occurs discontinuously by synthesis and joining of short Okazaki fragments. In prokaryotes, the leading strand replication apparatus consists of a DNA polymerase (pol III core), a sliding clamp (beta), and a clamp loader (gamma delta complex). The DNA primase (DnaG) is needed to form RNA primers. Normally, during replication of the lagging-strand DNA template, an RNA primer is removed either by an RNase H or by the 5 to 3 exonuclease activity of DNA pol I, and the DNA ligase joins the Okazaki fragments. In eukaryotes, three DNA polymerases (alpha, delta, and epsilon) have been identified. DNA primase forms a permanent complex with DNA polymerase alpha. PCNA and RFC function as a clamp and a clamp loader. FEN 1 and RNase H1 remove the RNA from the Okazaki fragments and DNA ligase I joins the DNA.
